palmitate biosynthesis I (animals and fungi) in Edwardsiella tarda
Subsystem of Generated by homology with MetaCyc database (JunGeng/Microbiota-D3), a genome-scale metabolic model of Edwardsiella tarda. It holds 8 reactions and 3 genes.

1. (R)3-hydroxydecenoyl-[acp]-[acyl-carrier protein]hydro-lyase (trans-Delta2-decenoyl-[acyl-carrier-protein]-forming);(R)-3-hydroxydecanoyl-[acp] dehydratase;(3R)-3-hydroxydecanoyl-[acyl-carrier protein] dehydratase;3-hydroxydecanoyl-[acp] dehydrase;(3R)-3-hydroxydecanoyl-[acp] dehydratase;3-hydroxydecanoyl-[acyl-carrier-protein] dehydratase (RXN-9655), EC 2.3.1.86, 2.3.1.85, 4.2.1.59
   (R)-3-Hydroxydecanoyl-[acyl-carrier protein] → O-(S-2E-decenoylpantetheine-4'-phosphoryl)-L-serine residue + H2O  (system)
   Genes: fabZ [WP_005282947.1] or fabA [WP_005284391.1]

2. (3R)-3-hydroxymyristoyl-[acyl-carrier protein] dehydratase;(R)-3-hydroxymyristoyl-[acp] dehydratase;(R)3-hydroxymyristoyl-[acp]-[acyl-carrier protein]hydro-lyase (trans-tetradeca-2-enoyl-[acyl-carrier-protein]-forming) (RXN-9537), EC 2.3.1.86, 2.3.1.85, 4.2.1.59
   HMA → (2E)-Tetradecenoyl-[acp] + H2O  (system)
   Genes: fabZ [WP_005282947.1]

3. acetoacetyl-[acp] reductase;acetoacyl-[acp] reductase;acetoacetyl-[acyl-carrier-protein]:NADPH+ oxidoreductase;acetoacetyl-[acyl-carrier protein] reductase;3-oxoacyl-[acyl-carrier-protein] reductase (RXN-9514), EC 2.3.1.86, 2.3.1.85, 1.1.1.100
   Acetoacetyl-ACP + NADPH + H+ → Beta-3-hydroxybutyryl-ACPs + NADP+  (system)
   Genes: fabG [WP_005287291.1]

4. 3-hydroxyacyl-ACP dehydratase, mitochondrial;(3R)-3-hydroxybutanoyl-[acyl-carrier-protein] dehydrase;(R)-3-hydroxybutanoyl-[acyl-carrier protein] hydro-lyase;(R)-3-hydroxybutanoyl-[acp] dehydratase;(3R)-3-hydroxybutanoyl-[acyl-carrier protein] dehydratase (4.2.1.58-RXN), EC 2.3.1.86, 2.3.1.85, 4.2.1.59
   Beta-3-hydroxybutyryl-ACPs → Crotonyl-ACPs + H2O  (system)
   Genes: fabZ [WP_005282947.1]

5. (R)3-hydroxyoctanoyl-[acp]-[acyl-carrier protein]hydro-lyase (trans-oct-2-enoyl-[acyl-carrier-protein]-forming);(3R)-3-hydroxyoctanoyl-[acyl-carrier protein] dehydratase;(R)-3-hydroxyoctanoyl-[acp]dehydratase;3-hydroxyoctanoyl-[acp] dehydratase;3-hydroxyoctanoyl-[acyl-carrier-protein] dehydratase (4.2.1.59-RXN), EC 2.3.1.86, 2.3.1.85, 4.2.1.59
   3-Hydroxy-octanoyl-ACPs → (2E)-Octenoyl-[acp] + H2O  (system)
   Genes: fabZ [WP_005282947.1]

6. (R)-3-hydroxyhexanoyl-[acp] dehydratase;(3R)-3-hydroxyhexanoyl-[acyl-carrier protein] dehydratase;(R)3-hydroxyhexanoyl-[acp]-[acyl-carrier protein]hydro-lyase (trans-hex-2-enoyl-[acyl-carrier-protein]-forming) (RXN-9520), EC 2.3.1.86, 2.3.1.85, 4.2.1.59
   D-3-Hydroxyhexanoyl-[acp] → (2E)-Hexenoyl-[acp] + H2O  (system)
   Genes: fabZ [WP_005282947.1]

7. (3R)-3-hydroxydodecanoyl dehydratase;(R)-3-hydroxydodecanoyl-[acp] dehydratase;(3R)-3-hydroxydodecanoyl-[acyl-carrier protein] dehydratase;(R)3-hydroxydodecanoyl-[acp]-[acyl-carrier protein]hydro-lyase (trans-dodeca-2-enoyl-[acyl-carrier-protein]-forming) (RXN-9533), EC 2.3.1.86, 2.3.1.85, 4.2.1.59
   D-3-Hydroxydodecanoyl-[acp] → (2E)-Dodecenoyl-[acp] + H2O  (system)
   Genes: fabZ [WP_005282947.1]

8. (R)-3-hydroxypalmitoyl-ACP dehydratase;3-hydroxypalmitoyl-[acp] dehydratase;(3R)-3-hydroxypalmitoyl-[acyl-carrier protein] dehydratase (4.2.1.61-RXN), EC 2.3.1.86, 2.3.1.85, 4.2.1.59
   O-(S-3R-hydroxyhexadecanoylpantetheine-4'-phosphoryl)-L-serine residue → (2E)-Hexadecenoyl-[acp] + H2O  (system)
   Genes: fabZ [WP_005282947.1]
   Evidence: PMID 4881058